GCA_001077535.2 (dienerlab/2026_strain_course): genome-scale metabolic model of an organism or community that the file does not name
File GCA_001077535.2.xml.gz in the GitHub repository dienerlab/2026_strain_course.
gapseq version: 2.1.0; Sequence DB version: 1.5 (Bacteria, 2026-05-29)

The model has 2087 reactions, 1718 metabolites and 618 genes. Metabolites by compartment: cytosol 1530, extracellular space 180, periplasm 8.

Subsystems (reactions, genes):
- Reactions with no subsystem: 410, 118
- Exchange and demand reactions: 179, 0
- palmitate biosynthesis II (type II fatty acid synthase): 114, 9
- stearate biosynthesis II (bacteria and plants): 114, 9
- PWY-8279: 113, 9
- oleate beta-oxidation: 112, 8
- stearate biosynthesis IV: 100, 8
- fatty acid salvage: 91, 7
- anteiso-branched-chain fatty acid biosynthesis: 90, 10
- odd iso-branched-chain fatty acid biosynthesis: 90, 10
- even iso-branched-chain fatty acid biosynthesis: 90, 10
- fatty acid elongation -- saturated: 88, 7
- heterolactic fermentation: 82, 16
- mycolate biosynthesis: 82, 9
- palmitoleate biosynthesis I (from (5Z)-dodec-5-enoate): 81, 9
- (5Z)-dodecenoate biosynthesis II: 80, 10
- glycolysis III (from glucose): 77, 13
- streptorubin B biosynthesis: 77, 7
- 8-amino-7-oxononanoate biosynthesis I: 75, 7
- gondoate biosynthesis (anaerobic): 75, 7
- oleate biosynthesis IV (anaerobic): 75, 7
- (5Z)-dodecenoate biosynthesis I: 75, 7
- cis-vaccenate biosynthesis: 71, 9
- L-glutamate degradation V (via hydroxyglutarate): 63, 21
- 1,3-propanediol biosynthesis (engineered): 63, 8
- BIFIDOSHUNT2: 62, 13
- platensimycin biosynthesis: 62, 7
- Bifidobacterium shunt: 61, 13
- fatty acid beta-oxidation I: 60, 4
- benzoyl-CoA biosynthesis: 60, 4
- pyruvate fermentation to hexanol (engineered): 58, 9
- octane oxidation: 58, 5
- 8-amino-7-oxononanoate biosynthesis IV: 58, 5
- pyruvate fermentation to butanol I: 55, 20
- glycogen degradation I: 54, 7
- adipate degradation: 54, 7
- pyrimidine deoxyribonucleotides de novo biosynthesis III: 52, 16
- pyrimidine deoxyribonucleotides de novo biosynthesis I: 51, 15
- pyruvate fermentation to butanoate: 49, 23
- pyruvate fermentation to butanol II (engineered): 48, 9
- (R)- and (S)-3-hydroxybutanoate biosynthesis (engineered): 48, 4
- sucrose degradation III (sucrose invertase): 47, 4
- L-tryptophan degradation V (side chain pathway): 47, 6
- methyl ketone biosynthesis (engineered): 46, 5
- glycogen degradation II: 45, 4
- 6-gingerol analog biosynthesis (engineered): 45, 5
- glycolysis I (from glucose 6-phosphate): 44, 14
- ethanol degradation II: 44, 6
- glutaryl-CoA degradation: 44, 8
- adipate biosynthesis: 44, 4
- PWY-8427: 44, 4
- glucose and glucose-1-phosphate degradation: 42, 3
- GDP-glucose biosynthesis: 42, 3
- benzoyl-CoA degradation I (aerobic): 42, 4
- phenylacetate degradation I (aerobic): 42, 4
- trehalose degradation IV: 41, 4
- cholesterol degradation to androstenedione I (cholesterol oxidase): 41, 3
- cholesterol degradation to androstenedione II (cholesterol dehydrogenase): 41, 3
- glycolysis II (from fructose 6-phosphate): 40, 13
- 2-methylpropene degradation: 40, 4
- methyl tert-butyl ether degradation: 40, 4
- palmitate biosynthesis I (type I fatty acid synthase): 40, 10
- pyruvate fermentation to isobutanol (engineered): 39, 9
- pyrimidine deoxyribonucleotides biosynthesis from CTP: 39, 16
- trehalose degradation I (low osmolarity): 39, 2
- androstenedione degradation: 38, 3
- androstenedione degradation II (anaerobic): 38, 3
- glycolysis IV (plant cytosol): 37, 14
- trehalose degradation II (cytosolic): 37, 0
- pyrimidine deoxyribonucleotides de novo biosynthesis II: 36, 8
- long chain fatty acid ester synthesis (engineered): 35, 3
- ethylmalonyl-CoA pathway: 33, 6
- PWY-8425: 33, 6
- long-chain fatty acid activation: 33, 0
- wax esters biosynthesis II: 33, 0
- D-mannose degradation I: 32, 7
- L-isoleucine degradation I: 31, 8
- UTP and CTP dephosphorylation I: 30, 10
- tunicamycin biosynthesis: 30, 4
- 4-oxopentanoate degradation: 30, 4
- polyhydroxybutanoate biosynthesis: 29, 4
- inosine 5'-phosphate degradation: 28, 5
- adenosine nucleotides degradation II: 28, 5
- L-tyrosine degradation V (Stickland reaction): 28, 12
- 3-methylbutanol biosynthesis (engineered): 28, 9
- butanol and isobutanol biosynthesis (engineered): 27, 8
- guanosine nucleotides degradation III: 27, 5
- L-phenylalanine degradation VI (Stickland reaction): 27, 12
- L-lysine fermentation to acetate and butanoate: 26, 15
- pyruvate fermentation to acetone: 25, 8
- PWY-8017-2: 25, 12
- L-isoleucine biosynthesis I (from threonine): 24, 6
- ethanolamine utilization: 24, 9
- isopropanol biosynthesis (engineered): 24, 8
- aromatic biogenic amine degradation (bacteria): 24, 4
- limonene degradation IV (anaerobic): 24, 6
- L-valine degradation II: 24, 4
- acetylene degradation: 23, 7
- pyruvate fermentation to ethanol III: 23, 8
- isoprene biosynthesis II (engineered): 23, 3
- mevalonate pathway I: 23, 3
- hypotaurine degradation: 23, 4
- (S)-propane-1,2-diol degradation: 23, 11
- formaldehyde assimilation II (assimilatory RuMP Cycle): 23, 7
- L-isoleucine biosynthesis III: 22, 7
- pyruvate fermentation to ethanol I: 22, 8
- acetoacetate degradation (to acetyl CoA): 22, 4
- mevalonate pathway II (archaea): 22, 2
- sitosterol degradation to androstenedione: 22, 2
- L-valine biosynthesis: 21, 5
- adenosine deoxyribonucleotides de novo biosynthesis II: 21, 5
- guanosine deoxyribonucleotides de novo biosynthesis II: 21, 5
- gluconeogenesis I: 21, 15
- 2-deoxy-D-ribose degradation II: 21, 3
- L-glutamate degradation XI (reductive Stickland reaction): 21, 16
- FOLATE-SYN-GS1: 21, 10
- tRNA charging: 21, 24
- pyruvate fermentation to ethanol II: 20, 7
- pyrimidine deoxyribonucleotide phosphorylation: 20, 4
- adenine and adenosine salvage III: 20, 6
- ethanol degradation I: 20, 4
- reductive TCA cycle I: 20, 7
- L-methionine biosynthesis I: 20, 13
- guanosine ribonucleotides de novo biosynthesis: 19, 4
- guanine and guanosine salvage II: 19, 3
- ethylbenzene degradation (anaerobic): 19, 2
- 4-ethylphenol degradation (anaerobic): 19, 2
- NAD salvage pathway III (to nicotinamide riboside): 18, 5
- guanine and guanosine salvage: 18, 5
- methylaspartate cycle: 18, 4
- L-valine degradation I: 18, 9
- L-isoleucine biosynthesis II: 17, 7
- pyrimidine deoxyribonucleotides dephosphorylation: 17, 3
- purine deoxyribonucleosides salvage: 17, 3
- guanosine deoxyribonucleotides de novo biosynthesis I: 17, 3
- adenosine deoxyribonucleotides de novo biosynthesis: 17, 3
- TCA cycle I (prokaryotic): 17, 5
- PWY-8440: 17, 10
- L-isoleucine biosynthesis IV: 16, 9
- ppGpp biosynthesis: 16, 3
- Entner-Doudoroff pathway III (semi-phosphorylative): 16, 8
- 4-aminobutanoate degradation V: 16, 14
- TCA cycle V (2-oxoglutarate synthase): 16, 2
- L-tryptophan degradation IV (via indole-3-lactate): 16, 5
- purine ribonucleosides degradation: 16, 7
- MUC-GLYCAN DEG: 16, 8
- alpha-tomatine degradation: 15, 8
- UTP and CTP de novo biosynthesis: 15, 3
- CMP phosphorylation: 15, 3
- adenine and adenosine salvage I: 15, 4
- gallate degradation III (anaerobic): 15, 14
- TCA cycle IV (2-oxoglutarate decarboxylase): 15, 3
- TCA cycle VII (acetate-producers): 15, 4
- succinate fermentation to butanoate: 15, 15
- purine nucleobases degradation II (anaerobic): 14, 13
- PEPTIDOGLYCANSYN-PWY2: 14, 14
- partial TCA cycle (obligate autotrophs): 14, 2
- TCA cycle VI (Helicobacter): 14, 2
- sucrose degradation II (sucrose synthase): 14, 6
- L-phenylalanine degradation II (anaerobic): 14, 6
- starch biosynthesis: 14, 7
- methylerythritol phosphate pathway I: 14, 9
- methylerythritol phosphate pathway II: 14, 9
- reductive glycine pathway of autotrophic CO2 fixation: 13, 15
- L-tyrosine degradation IV (to 4-methylphenol): 13, 6
- L-tyrosine degradation I: 13, 6
- reductive TCA cycle II: 13, 7
- Calvin-Benson-Bassham cycle: 13, 10
- muropeptide degradation: 13, 5
- N10-formyl-tetrahydrofolate biosynthesis: 13, 10
- xanthine and xanthosine salvage: 13, 5
- adenine and adenosine salvage V: 13, 4
- purine deoxyribonucleosides degradation I: 13, 4
- fatty acid biosynthesis initiation I: 13, 9
- UDP-N-acetylmuramoyl-pentapeptide biosynthesis II (lysine-containing): 12, 12
- L-tyrosine degradation II: 12, 4
- 4-hydroxyphenylpyruvate biosynthesis: 12, 4
- L-tyrosine biosynthesis I: 12, 4
- sucrose degradation IV (sucrose phosphorylase): 12, 4
- LWP-GS: 12, 7
- pyruvate decarboxylation to acetyl CoA: 11, 7
- 3-hydroxypropanoate cycle: 11, 8
- L-arginine biosynthesis I (via L-ornithine): 11, 13
- L-phenylalanine biosynthesis I: 11, 4
- L-lysine degradation V: 11, 17
- UMP biosynthesis II: 11, 8
- uracil degradation I (reductive): 11, 4
- thymine degradation: 11, 4
- folate transformations I: 11, 7
- L-leucine biosynthesis: 11, 5
- L-histidine biosynthesis: 11, 12
- L-leucine degradation I: 11, 7
- mandelate degradation I: 11, 2
- 2,5-xylenol and 3,5-xylenol degradation: 11, 7
- salinosporamide A biosynthesis: 11, 3
- fluoroacetate and fluorothreonine biosynthesis: 11, 3
- pyruvate fermentation to (R)-acetoin I: 10, 6
- flavin biosynthesis I (bacteria and plants): 10, 4
- adenine salvage: 10, 3
- glycine cleavage: 10, 6
- (S)-lactate fermentation to propanoate, acetate and hydrogen: 10, 12
- L-arginine biosynthesis II (acetyl cycle): 10, 12
- L-arginine biosynthesis III (via N-acetyl-L-citrulline): 10, 12
- UDP-N-acetylmuramoyl-pentapeptide biosynthesis I (meso-diaminopimelate containing): 10, 12
- TCA cycle VIII (Chlamydia): 10, 7
- indole-3-acetate biosynthesis VI (bacteria): 10, 5
- peptidoglycan recycling I: 10, 7
- L-lysine biosynthesis II: 10, 16
- formaldehyde assimilation I (serine pathway): 10, 6
- tetrahydrofolate biosynthesis: 10, 7
- glycogen biosynthesis I (from ADP-D-Glucose): 10, 6
- glycogen biosynthesis III (from alpha-maltose 1-phosphate): 10, 6
- m-cresol degradation: 10, 6
- pyrimidine deoxyribonucleosides degradation: 10, 3
- cob(II)yrinate a,c-diamide biosynthesis I (early cobalt insertion): 10, 5
- di-trans,poly-cis-undecaprenyl phosphate biosynthesis: 10, 3
- reductive acetyl coenzyme A pathway I (homoacetogenic bacteria): 9, 6
- L-threonine degradation I: 9, 11
- L-lysine biosynthesis V: 9, 7
- UDP-N-acetyl-D-glucosamine biosynthesis I: 9, 4
- propanoyl-CoA degradation II: 9, 5
- photorespiration II: 9, 7
- L-leucine degradation IV (Stickland reaction): 9, 5
- LNT-DEGRADATION: 9, 13
- 1,3-dimethylbenzene degradation to 3-methylbenzoate: 9, 6
- 1,4-dimethylbenzene degradation to 4-methylbenzoate: 9, 6
- pyruvate fermentation to (S)-acetoin: 8, 6
- EXC-STARCH-N27: 8, 10
- NAD de novo biosynthesis I (from aspartate): 8, 5
- D-galactose degradation I (Leloir pathway): 8, 4
- L-glutamate degradation II: 8, 5
- L-lysine biosynthesis I: 8, 11
- UMP biosynthesis I: 8, 7
- UMP biosynthesis III: 8, 8
- UDP-N-acetylmuramoyl-pentapeptide biosynthesis III (meso-diaminopimelate containing): 8, 7
- ethylene glycol biosynthesis (engineered): 8, 6
- pentose phosphate pathway (non-oxidative branch) II: 8, 7
- GDP-mannose biosynthesis: 8, 5
- glucosylglycerol biosynthesis: 8, 5
- 3-chlorotoluene degradation II: 8, 6
- toluene degradation to benzoate: 8, 6
- 4-coumarate degradation (anaerobic): 8, 2
- 4-coumarate degradation (aerobic): 8, 2
- trans-caffeate degradation (aerobic): 8, 2
- indole-3-acetate biosynthesis V (bacteria and fungi): 8, 1
- crotonyl-CoA/ethylmalonyl-CoA/hydroxybutyryl-CoA cycle (engineered): 8, 6
- pyruvate fermentation to (R)-acetoin II: 7, 3
- NAD salvage pathway I (PNC VI cycle): 7, 6
- NAD phosphorylation and dephosphorylation: 7, 2
- glyoxylate assimilation: 7, 8
- lactate fermentation to acetate, CO2 and hydrogen (Desulfovibrionales): 7, 9
- 2-oxoisovalerate decarboxylation to isobutanoyl-CoA: 7, 6
- 2-oxoglutarate decarboxylation to succinyl-CoA: 7, 6
- L-isoleucine biosynthesis V: 7, 4
- cis-genanyl-CoA degradation: 7, 4
- coenzyme B biosynthesis: 7, 2
- UDP-alpha-D-glucose biosynthesis I: 7, 5
- D-xylose degradation I: 7, 2
- L-aspartate degradation I: 7, 4
- L-aspartate biosynthesis: 7, 4
- sulfolactate degradation III: 7, 4
- (R)-cysteate degradation: 7, 4
- L-lysine biosynthesis VI: 7, 10
- THRBIOSYN-GS: 7, 7
- 1,5-anhydrofructose degradation: 7, 2
- L-cysteine degradation II: 7, 11
- S-(6-hydroxy-4-methylhexan-4-yl)-L-cysteinylglycine degradation: 7, 11
- folate polyglutamylation: 7, 4
- dTDP-L-rhamnose biosynthesis: 7, 5
- glyoxylate cycle: 7, 1
- L-rhamnose degradation I: 7, 3
- QUERCETIN-ANAERO-DEG: 7, 1
- cob(II)yrinate a,c-diamide biosynthesis II (late cobalt incorporation): 7, 3
- (aminomethyl)phosphonate degradation: 6, 3
- glyphosate degradation III: 6, 3
- glycolate and glyoxylate degradation I: 6, 4
- NAD salvage pathway II (PNC IV cycle): 6, 6
- S-adenosyl-L-methionine salvage I: 6, 3
- PWY-6151-GS: 6, 3
- adenine and adenosine salvage II: 6, 2
- 2'-deoxy-alpha-D-ribose 1-phosphate degradation: 6, 6
- L-asparagine biosynthesis III (tRNA-dependent): 6, 2
- L-ornithine biosynthesis I: 6, 7
- purine nucleobases degradation I (anaerobic): 6, 11
- incomplete reductive TCA cycle: 6, 5
- L-alanine degradation I: 6, 12
- ansatrienin biosynthesis: 6, 12
- PWY-8072: 6, 12
- 6-hydroxymethyl-dihydropterin diphosphate biosynthesis I: 6, 1
- L-lysine biosynthesis III: 6, 9
- L-ornithine degradation II (Stickland reaction): 6, 13
- vancomycin resistance II: 6, 12
- L-cysteine biosynthesis I: 6, 5
- L-cysteine biosynthesis III (from L-homocysteine): 6, 11
- L-lysine degradation X: 6, 6
- beta-alanine biosynthesis II: 6, 4
- biotin-carboxyl carrier protein assembly: 6, 5
- IMPSYN-HIGH-HCO3: 6, 5
- inosine-5'-phosphate biosynthesis I: 6, 5
- N-acetylneuraminate and N-acetylmannosamine degradation II: 6, 2
- phosphopantothenate biosynthesis I: 6, 3
- PWY-8187: 6, 3
- D-phenylglycine degradation: 6, 2
- ethylene glycol degradation: 6, 4
- coumarins biosynthesis (engineered): 6, 1
- chorismate biosynthesis from 3-dehydroquinate: 6, 5
- thiamine salvage IV (yeast): 6, 5
- pinoresinol degradation: 6, 1
- adenosylcobalamin biosynthesis from adenosylcobinamide-GDP I: 6, 2
- adeninyl adenosylcobamide biosynthesis from adenosylcobinamide-GDP: 6, 2
- 2-methyladeninyl adenosylcobamide biosynthesis from adenosylcobinamide-GDP: 6, 2
- 5-methoxy-6-methylbenzimidazolyl adenosylcobamide biosynthesis from adenosylcobinamide-GDP: 6, 2
- 5-methoxybenzimidazolyl adenosylcobamide biosynthesis from adenosylcobinamide-GDP: 6, 2
- 5-methylbenzimidazolyl adenosylcobamide biosynthesis from adenosylcobinamide-GDP: 6, 2
- 5-hydroxybenzimidazolyl adenosylcobamide biosynthesis from adenosylcobinamide-GDP: 6, 2
- benzimidazolyl adenosylcobamide biosynthesis from adenosylcobinamide-GDP: 6, 2
- acyl-[acyl-carrier protein] thioesterase pathway: 6, 2
- palmitoleate biosynthesis II (plants and bacteria): 6, 2
- bacterial bioluminescence: 6, 2
- mycobacterial sulfolipid biosynthesis: 6, 2
- superoxide radicals degradation: 5, 3
- UTP and CTP dephosphorylation II: 5, 7
- phosphate acquisition: 5, 2
- adenosine ribonucleotides de novo biosynthesis: 5, 3
- NAD de novo biosynthesis IV (anaerobic): 5, 4
- NAD de novo biosynthesis III: 5, 4
- urea cycle: 5, 7
- reductive monocarboxylic acid cycle: 5, 8
- protocatechuate degradation I (meta-cleavage pathway): 5, 5
- ammonia assimilation cycle III: 5, 4
- L-glutamate biosynthesis I: 5, 4
- glutaminyl-tRNAgln biosynthesis via transamidation: 5, 2
- PWY-8086-GS: 5, 5
- erythro-tetrahydrobiopterin biosynthesis I: 5, 1
- preQ0 biosynthesis: 5, 1
- threo-tetrahydrobiopterin biosynthesis: 5, 1
- 6-hydroxymethyl-dihydropterin diphosphate biosynthesis IV (Plasmodium): 5, 1
- tetrahydromonapterin biosynthesis: 5, 1
- toxoflavin biosynthesis: 5, 2
- ARGSYN-SUCC-PWY: 5, 7
- L-arginine biosynthesis IV (archaebacteria): 5, 7
- staphyloferrin A biosynthesis: 5, 12
- staphylopine biosynthesis: 5, 12
- PWY-8140: 5, 12
- L-cysteine biosynthesis VII (from S-sulfo-L-cysteine): 5, 3
- L-methionine degradation II: 5, 10
- 4-aminobutanoate degradation III: 5, 2
- D-xylose degradation IV: 5, 3
- erythritol biosynthesis I: 5, 4
- D-sorbitol degradation I: 5, 4
- chitin derivatives degradation: 5, 4
- L-lysine degradation I: 5, 5
- pyruvate fermentation to propanoate II (acrylate pathway): 5, 11
- streptomycin biosynthesis: 5, 3
- CDP-6-deoxy-D-gulose biosynthesis: 5, 3
- diethylphosphate degradation: 5, 2
- Entner-Doudoroff shunt: 5, 4
- sedoheptulose bisphosphate bypass: 5, 5
- N-acetyl-D-galactosamine degradation: 5, 8
- D-galactosamine and N-acetyl-D-galactosamine degradation: 5, 8
- 5-aminoimidazole ribonucleotide biosynthesis I: 5, 4
- PHLOROGLUCINOL-DEG-PWY: 5, 2
- trans-3-hydroxy-L-proline degradation: 5, 2
- L-arginine degradation VI (arginase 2 pathway): 5, 2
- L-proline biosynthesis I: 5, 2
- 4-nitrotoluene degradation I: 5, 4
- p-cymene degradation to p-cumate: 5, 4
- (-)-dehydrodiconiferyl alcohol degradation: 5, 4
- N-acetylneuraminate and N-acetylmannosamine degradation I: 5, 2
- quinate degradation II: 5, 3
- pyrimidine ribonucleosides degradation: 5, 3
- inulin degradation: 5, 1
- thiazole component of thiamine diphosphate biosynthesis I: 5, 6
- THIAZOLE-SYN-GS1: 5, 6
- cyclopropane fatty acid (CFA) biosynthesis: 5, 1
- peptidoglycan maturation (meso-diaminopimelate containing): 5, 4
- PWY2: 4, 2
- tetrapyrrole biosynthesis I (from glutamate): 4, 4
- poly(ribitol phosphate) wall teichoic acid biosynthesis I (B. subtilis): 4, 8
- poly(ribitol phosphate) wall teichoic acid biosynthesis II (S. aureus): 4, 8
- poly(3-O-beta-D-glucopyranosyl-N-acetylgalactosamine 1-phosphate) wall teichoic acid biosynthesis: 4, 8
- poly(glycerol phosphate) wall teichoic acid biosynthesis: 4, 8
- NAD biosynthesis from 2-amino-3-carboxymuconate semialdehyde: 4, 3
- S-adenosyl-L-methionine cycle II: 4, 2
- pyruvate fermentation to acetate II: 4, 5
- L-carnitine degradation III: 4, 4
- methylgallate degradation: 4, 4
- glycine betaine degradation I: 4, 3
- glycine betaine degradation III: 4, 3
- 2-aminoethylphosphonate degradation I: 4, 3
- L-threonine degradation IV: 4, 3
- 2-deoxy-D-ribose degradation I: 4, 3
- L-asparagine degradation I: 4, 1
- L-glutamine degradation I: 4, 1
- itaconate degradation: 4, 0
- L-homoserine biosynthesis: 4, 5
- dimethyl sulfide biosynthesis from methionine: 4, 10
- myo-inositol degradation I: 4, 4
- acrylate degradation: 4, 2
- N-acetylglucosamine degradation I: 4, 4
- sucrose biosynthesis III: 4, 1
- formaldehyde oxidation I: 4, 1
- D-galacturonate degradation I: 4, 5
- galactitol degradation: 4, 7
- lactose and galactose degradation I: 4, 13
- 5-aminoimidazole ribonucleotide biosynthesis II: 4, 3
- L-valine degradation III (oxidative Stickland reaction): 4, 4
- PWY-8184: 4, 4
- L-leucine degradation V (oxidative Stickland reaction): 4, 4
- bisabolene biosynthesis (engineered): 4, 1
- 4-hydroxymandelate degradation: 4, 2
- D-arabinose degradation I: 4, 4
- maltose degradation: 4, 4
- tetrahydrofolate biosynthesis II: 4, 2
- FUCDEGRA-NP: 4, 3
- L-lactaldehyde degradation (anaerobic): 4, 3
- trehalose degradation III: 4, 3
- kojibiose degradation: 4, 4
- 4-nitrophenol degradation I: 4, 1
- 4-hydroxyacetophenone degradation: 4, 1
- phenyl adenosylcobamide biosynthesis from adenosylcobinamide-GDP: 4, 1
- 4-methylphenyl adenosylcobamide biosynthesis from adenosylcobinamide-GDP: 4, 1
- adenosylcobalamin biosynthesis from adenosylcobinamide-GDP II: 4, 1
- thiazole component of thiamine diphosphate biosynthesis II: 4, 5
- BAI-PWY: 4, 1
- tetrapyrrole biosynthesis II (from glycine): 3, 3
- oleandomycin activation/inactivation: 3, 16
- ATP biosynthesis: 3, 7
- carbon tetrachloride degradation II: 3, 3
- lactate biosynthesis (archaea): 3, 2
- acetate and ATP formation from acetyl-CoA I: 3, 3
- tetracenomycin C biosynthesis: 3, 1
- curacin A biosynthesis: 3, 1
- PWY-8328: 3, 0
- acetate conversion to acetyl-CoA: 3, 0
- mycolyl-arabinogalactan-peptidoglycan complex biosynthesis: 3, 1
- UDP-alpha-D-galactose biosynthesis: 3, 1